m2GEM (ssbio/Alveolar-Macrophage): Riboflavin metabolism
Organism: Homo sapiens
6 reactions and 12 genes.

1. FAD nucleotidohydrolase (MAR06509), EC 3.6.1.9, 3.6.1.18
   FAD + H2O => AMP + FMN + 2 H+  (cytosol)
   Genes: ENPP3 or ENPP1
   Evidence: PMID 11579996, 11946484, 1315502, 5636362, 8881717, 9211338

2. riboflavin-5-phosphate phosphohydrolase (MAR06507), EC 3.1.3.2
   FMN + H2O => Pi + riboflavin  (cytosol)
   Genes: ACP3 or ACP5 or ACP4 or PXYLP1 or ACP6
   Evidence: PMID 12623014, 14630025

3. ATP:riboflavin 5'-phosphotransferase (MAR06506), EC 2.7.1.26
   ATP + riboflavin => ADP + FMN + H+  (cytosol)
   Genes: RFK
   Evidence: PMID 12623014, 14630025

4. ATP:FMN adenylyltransferase (MAR06508), EC 2.7.7.2
   ATP + FMN + H+ => FAD + PPi  (cytosol)
   Genes: FLAD1 or LENEP
   Evidence: PMID 16643857, 2157358, 6298797

5. FADH2:NADP+ oxidoreductase (MAR06511), EC 1.5.1.30
   FAD + H+ + NADPH => FADH2 + NADP+  (cytosol)
   Genes: BLVRB
   Evidence: PMID 10620517

6. MAR20117
   FAD + H2O => AMP + FMN + 2 H+  (peroxisome)
   Genes: NUDT12
   Evidence: PMID 22185573

Genes: RFK, ACP3, ACP5, ACP4, PXYLP1, ACP6, FLAD1, LENEP, ENPP3, ENPP1, BLVRB, NUDT12